One subsystem of blankName (saracardoso/Metabolic_Models), a genome-scale metabolic model of Homo sapiens: 4034 reactions and 586 genes (part 5 of 21).

reaction | equation | compartment | EC | gene rule | PMID
MAR05856 | citrulline [cytosol] + Na+ [extracellular] + tryptophan [extracellular] => citrulline [extracellular] + Na+ [cytosol] + tryptophan [cytosol] | several | - | SLC7A6 | 14770309, 14770310 Closed in the default model.
MAR05977 | citrulline [extracellular] + phenylalanine [cytosol] => citrulline [cytosol] + phenylalanine [extracellular] | several | - | SLC7A9 and SLC7A6 and SLC3A1 | 14770309, 14770310 Closed in the default model.
MAR05861 | citrulline [cytosol] + Na+ [extracellular] + phenylalanine [extracellular] => citrulline [extracellular] + Na+ [cytosol] + phenylalanine [cytosol] | several | - | SLC7A6 | 14770309, 14770310 Closed in the default model.
MAR05978 | citrulline [extracellular] + tyrosine [cytosol] => citrulline [cytosol] + tyrosine [extracellular] | several | - | SLC7A9 and SLC7A6 and SLC3A1 | 14770309, 14770310 Closed in the default model.
MAR05866 | citrulline [cytosol] + Na+ [extracellular] + tyrosine [extracellular] => citrulline [extracellular] + Na+ [cytosol] + tyrosine [cytosol] | several | - | SLC7A6 | 14770309, 14770310 Closed in the default model.
MAR05979 | citrulline [extracellular] + cysteine [cytosol] => citrulline [cytosol] + cysteine [extracellular] | several | - | SLC7A9 and SLC7A6 and SLC3A1 | 14770309, 14770310 Closed in the default model.
MAR05871 | citrulline [cytosol] + cysteine [extracellular] + Na+ [extracellular] => citrulline [extracellular] + cysteine [cytosol] + Na+ [cytosol] | several | - | SLC7A6 | 14770309, 14770310 Closed in the default model.
MAR05980 | citrulline [extracellular] + leucine [cytosol] => citrulline [cytosol] + leucine [extracellular] | several | - | SLC7A9 and SLC7A6 and SLC3A1 | 14770309, 14770310 Closed in the default model.
MAR05876 | citrulline [cytosol] + leucine [extracellular] + Na+ [extracellular] => citrulline [extracellular] + leucine [cytosol] + Na+ [cytosol] | several | - | SLC7A6 | 14770309, 14770310 Closed in the default model.
MAR05981 | citrulline [extracellular] + proline [cytosol] => citrulline [cytosol] + proline [extracellular] | several | - | SLC7A9 and SLC7A6 and SLC3A1 | 14770309, 14770310 Closed in the default model.
MAR05881 | citrulline [cytosol] + Na+ [extracellular] + proline [extracellular] => citrulline [extracellular] + Na+ [cytosol] + proline [cytosol] | several | - | SLC7A6 | 14770309, 14770310 Closed in the default model.
MAR05983 | citrulline [extracellular] + valine [cytosol] => citrulline [cytosol] + valine [extracellular] | several | - | SLC7A9 and SLC7A6 and SLC3A1 | 14770309, 14770310 Closed in the default model.
MAR05891 | citrulline [cytosol] + Na+ [extracellular] + valine [extracellular] => citrulline [extracellular] + Na+ [cytosol] + valine [cytosol] | several | - | SLC7A6 | 14770309, 14770310 Closed in the default model.
MAR05984 | citrulline [extracellular] + threonine [cytosol] => citrulline [cytosol] + threonine [extracellular] | several | - | SLC7A9 and SLC7A6 and SLC3A1 | 14770309, 14770310 Closed in the default model.
MAR05896 | citrulline [cytosol] + Na+ [extracellular] + threonine [extracellular] => citrulline [extracellular] + Na+ [cytosol] + threonine [cytosol] | several | - | SLC7A6 | 14770309, 14770310 Closed in the default model.
MAR05985 | citrulline [extracellular] + homoserine [cytosol] => citrulline [cytosol] + homoserine [extracellular] | several | - | SLC7A9 and SLC7A6 and SLC3A1 | 14770309, 14770310 Closed in the default model.
MAR05901 | citrulline [cytosol] + homoserine [extracellular] + Na+ [extracellular] => citrulline [extracellular] + homoserine [cytosol] + Na+ [cytosol] | several | - | SLC7A6 | 14770309, 14770310 Closed in the default model.
MAR05986 | citrulline [extracellular] + isoleucine [cytosol] => citrulline [cytosol] + isoleucine [extracellular] | several | - | SLC7A9 and SLC7A6 and SLC3A1 | 14770309, 14770310 Closed in the default model.
MAR05906 | citrulline [cytosol] + isoleucine [extracellular] + Na+ [extracellular] => citrulline [extracellular] + isoleucine [cytosol] + Na+ [cytosol] | several | - | SLC7A6 | 14770309, 14770310 Closed in the default model.
MAR05092 | isoleucine [cytosol] => isoleucine [extracellular] | several | - | (SLC7A8 and SLC3A2) or SLC7A2 or SLC7A5 or SLC36A1 or SLC7A1 or SLC43A1 or SLC7A7 or SLC7A3 or SLC43A2 | 12930836, 16288981, 911815, 10049700, 10574970, 11389679, 11557028, 11564694, 12824232, 14574404 Closed in the default model.
MAR05316 | isoleucine [extracellular] + Na+ [extracellular] => isoleucine [cytosol] + Na+ [cytosol] | several | - | SLC6A15 or SLC6A19 or SLC6A14 | 12930836, 17322374 Closed in the default model.
MAR05472 | glycine [cytosol] + isoleucine [extracellular] <=> glycine [extracellular] + isoleucine [cytosol] | several | - | SLC7A5 | 14770309, 14770310
MAR05320 | glycine [extracellular] + Na+ [extracellular] => glycine [cytosol] + Na+ [cytosol] | several | - | SLC38A1 or SLC38A2 or SLC38A4 or SLC6A19 or SLC6A14 | 12845534, 10823827, 11452978, 15632147 Closed in the default model.
MAR05460 | glycine [cytosol] + serine [extracellular] => glycine [extracellular] + serine [cytosol] | several | - | SLC7A5 or SLC7A10 or SLC3A2 | 14770309, 14770310 Closed in the default model.
MAR05462 | glycine [cytosol] + tryptophan [extracellular] <=> glycine [extracellular] + tryptophan [cytosol] | several | - | SLC7A5 | 14770309, 14770310
MAR05463 | glycine [cytosol] + phenylalanine [extracellular] <=> glycine [extracellular] + phenylalanine [cytosol] | several | - | SLC7A5 | 14770309, 14770310
MAR05464 | glycine [cytosol] + tyrosine [extracellular] <=> glycine [extracellular] + tyrosine [cytosol] | several | - | SLC7A5 | 14770309, 14770310
MAR05466 | glycine [cytosol] + leucine [extracellular] <=> glycine [extracellular] + leucine [cytosol] | several | - | SLC7A5 | 14770309, 14770310
MAR05467 | glycine [cytosol] + proline [extracellular] <=> glycine [extracellular] + proline [cytosol] | several | - | SLC7A5 | 14770309, 14770310
MAR05469 | glycine [cytosol] + valine [extracellular] <=> glycine [extracellular] + valine [cytosol] | several | - | SLC7A5 | 14770309, 14770310
MAR05471 | glycine [cytosol] + homoserine [extracellular] <=> glycine [extracellular] + homoserine [cytosol] | several | - | SLC7A5 | 14770309, 14770310
MAR05588 | glutamine [cytosol] + glycine [extracellular] + Na+ [extracellular] => glutamine [extracellular] + glycine [cytosol] + Na+ [cytosol] | several | - | SLC7A6 or SLC7A5 | 14770309, 14770310
MAR05493 | glutamine [cytosol] + leucine [extracellular] <=> glutamine [extracellular] + leucine [cytosol] | several | - | SLC7A5 | 14770309, 14770310
MAR05494 | glutamine [cytosol] + proline [extracellular] <=> glutamine [extracellular] + proline [cytosol] | several | - | SLC7A5 | 14770309, 14770310
MAR05496 | glutamine [cytosol] + valine [extracellular] <=> glutamine [extracellular] + valine [cytosol] | several | - | SLC7A5 | 14770309, 14770310
MAR05498 | glutamine [cytosol] + homoserine [extracellular] <=> glutamine [extracellular] + homoserine [cytosol] | several | - | SLC7A5 | 14770309, 14770310
MAR05499 | glutamine [cytosol] + isoleucine [extracellular] <=> glutamine [extracellular] + isoleucine [cytosol] | several | - | SLC7A5 | 14770309, 14770310
MAR05617 | glutamine [extracellular] + glycine [cytosol] + Na+ [extracellular] => glutamine [cytosol] + glycine [extracellular] + Na+ [cytosol] | several | - | SLC7A6 or SLC7A5 | 14770309, 14770310
MAR05497 | glutamine [cytosol] + threonine [extracellular] => glutamine [extracellular] + threonine [cytosol] | several | - | SLC7A5 or SLC7A10 or SLC3A2 | 14770309, 14770310 Closed in the default model.
MAR05619 | glutamine [extracellular] + Na+ [extracellular] + serine [cytosol] => glutamine [cytosol] + Na+ [cytosol] + serine [extracellular] | several | - | SLC7A6 or SLC1A5 | 14770309, 14770310
MAR05634 | glutamine [cytosol] + Na+ [extracellular] + serine [extracellular] => glutamine [extracellular] + Na+ [cytosol] + serine [cytosol] | several | - | SLC7A6 or SLC1A5 | 14770309, 14770310
MAR05620 | glutamine [extracellular] + methionine [cytosol] + Na+ [extracellular] => glutamine [cytosol] + methionine [extracellular] + Na+ [cytosol] | several | - | SLC7A6 or SLC7A5 | 14770309, 14770310
MAR05649 | glutamine [cytosol] + methionine [extracellular] + Na+ [extracellular] => glutamine [extracellular] + methionine [cytosol] + Na+ [cytosol] | several | - | SLC7A6 or SLC7A5 | 14770309, 14770310
MAR05621 | glutamine [extracellular] + Na+ [extracellular] + tryptophan [cytosol] => glutamine [cytosol] + Na+ [cytosol] + tryptophan [extracellular] | several | - | SLC7A6 or SLC7A5 | 14770309, 14770310
MAR05664 | glutamine [cytosol] + Na+ [extracellular] + tryptophan [extracellular] => glutamine [extracellular] + Na+ [cytosol] + tryptophan [cytosol] | several | - | SLC7A6 or SLC7A5 | 14770309, 14770310
MAR05622 | glutamine [extracellular] + Na+ [extracellular] + phenylalanine [cytosol] => glutamine [cytosol] + Na+ [cytosol] + phenylalanine [extracellular] | several | - | SLC7A6 or SLC7A5 | 14770309, 14770310
MAR05679 | glutamine [cytosol] + Na+ [extracellular] + phenylalanine [extracellular] => glutamine [extracellular] + Na+ [cytosol] + phenylalanine [cytosol] | several | - | SLC7A6 | 14770309, 14770310 Closed in the default model.
MAR05623 | glutamine [extracellular] + Na+ [extracellular] + tyrosine [cytosol] => glutamine [cytosol] + Na+ [cytosol] + tyrosine [extracellular] | several | - | SLC7A6 or SLC7A5 | 14770309, 14770310
MAR05694 | glutamine [cytosol] + Na+ [extracellular] + tyrosine [extracellular] => glutamine [extracellular] + Na+ [cytosol] + tyrosine [cytosol] | several | - | SLC7A6 | 14770309, 14770310 Closed in the default model.
MAR05624 | cysteine [cytosol] + glutamine [extracellular] + Na+ [extracellular] => cysteine [extracellular] + glutamine [cytosol] + Na+ [cytosol] | several | - | SLC7A6 or SLC1A5 | 14770309, 14770310
MAR05553 | cysteine [cytosol] + valine [extracellular] <=> cysteine [extracellular] + valine [cytosol] | several | - | SLC7A5 | 14770309, 14770310
MAR05554 | cysteine [cytosol] + threonine [extracellular] <=> cysteine [extracellular] + threonine [cytosol] | several | - | SLC7A5 | 14770309, 14770310
MAR05555 | cysteine [cytosol] + homoserine [extracellular] <=> cysteine [extracellular] + homoserine [cytosol] | several | - | SLC7A5 | 14770309, 14770310
MAR05556 | cysteine [cytosol] + isoleucine [extracellular] <=> cysteine [extracellular] + isoleucine [cytosol] | several | - | SLC7A5 | 14770309, 14770310
MAR05707 | cysteine [extracellular] + glycine [cytosol] + Na+ [extracellular] => cysteine [cytosol] + glycine [extracellular] + Na+ [cytosol] | several | - | SLC7A6 | 14770309, 14770310 Closed in the default model.
MAR05594 | cysteine [cytosol] + glycine [extracellular] + Na+ [extracellular] => cysteine [extracellular] + glycine [cytosol] + Na+ [cytosol] | several | - | SLC7A6 or SLC7A5 | 14770309, 14770310
MAR05709 | cysteine [extracellular] + glutamine [cytosol] + Na+ [extracellular] => cysteine [cytosol] + glutamine [extracellular] + Na+ [cytosol] | several | - | SLC7A6 or SLC1A5 or SLC1A4 | 14770309, 14770310
MAR05639 | cysteine [cytosol] + Na+ [extracellular] + serine [extracellular] => cysteine [extracellular] + Na+ [cytosol] + serine [cytosol] | several | - | SLC7A6 or SLC1A5 or SLC1A4 | 14770309, 14770310
MAR05710 | cysteine [extracellular] + Na+ [extracellular] + serine [cytosol] => cysteine [cytosol] + Na+ [cytosol] + serine [extracellular] | several | - | SLC7A6 or SLC1A5 or SLC1A4 | 14770309, 14770310
MAR05654 | cysteine [cytosol] + methionine [extracellular] + Na+ [extracellular] => cysteine [extracellular] + methionine [cytosol] + Na+ [cytosol] | several | - | SLC7A6 or SLC7A5 | 14770309, 14770310
MAR05711 | cysteine [extracellular] + methionine [cytosol] + Na+ [extracellular] => cysteine [cytosol] + methionine [extracellular] + Na+ [cytosol] | several | - | SLC7A6 | 14770309, 14770310 Closed in the default model.
MAR05669 | cysteine [cytosol] + Na+ [extracellular] + tryptophan [extracellular] => cysteine [extracellular] + Na+ [cytosol] + tryptophan [cytosol] | several | - | SLC7A6 or SLC7A5 | 14770309, 14770310
MAR05712 | cysteine [extracellular] + Na+ [extracellular] + tryptophan [cytosol] => cysteine [cytosol] + Na+ [cytosol] + tryptophan [extracellular] | several | - | SLC7A6 | 14770309, 14770310 Closed in the default model.
MAR05684 | cysteine [cytosol] + Na+ [extracellular] + phenylalanine [extracellular] => cysteine [extracellular] + Na+ [cytosol] + phenylalanine [cytosol] | several | - | SLC7A6 | 14770309, 14770310 Closed in the default model.
MAR05713 | cysteine [extracellular] + Na+ [extracellular] + phenylalanine [cytosol] => cysteine [cytosol] + Na+ [cytosol] + phenylalanine [extracellular] | several | - | SLC7A6 | 14770309, 14770310 Closed in the default model.
MAR05699 | cysteine [cytosol] + Na+ [extracellular] + tyrosine [extracellular] => cysteine [extracellular] + Na+ [cytosol] + tyrosine [cytosol] | several | - | SLC7A6 | 14770309, 14770310 Closed in the default model.
MAR05714 | cysteine [extracellular] + Na+ [extracellular] + tyrosine [cytosol] => cysteine [cytosol] + Na+ [cytosol] + tyrosine [extracellular] | several | - | SLC7A6 | 14770309, 14770310 Closed in the default model.
MAR05730 | cysteine [cytosol] + leucine [extracellular] + Na+ [extracellular] => cysteine [extracellular] + leucine [cytosol] + Na+ [cytosol] | several | - | SLC7A6 | 14770309, 14770310 Closed in the default model.
MAR05715 | cysteine [extracellular] + leucine [cytosol] + Na+ [extracellular] => cysteine [cytosol] + leucine [extracellular] + Na+ [cytosol] | several | - | SLC7A6 | 14770309, 14770310 Closed in the default model.
MAR05745 | cysteine [cytosol] + Na+ [extracellular] + proline [extracellular] => cysteine [extracellular] + Na+ [cytosol] + proline [cytosol] | several | - | SLC7A6 | 14770309, 14770310 Closed in the default model.
MAR05716 | cysteine [extracellular] + Na+ [extracellular] + proline [cytosol] => cysteine [cytosol] + Na+ [cytosol] + proline [extracellular] | several | - | SLC7A6 | 14770309, 14770310 Closed in the default model.
MAR05775 | cysteine [cytosol] + Na+ [extracellular] + valine [extracellular] => cysteine [extracellular] + Na+ [cytosol] + valine [cytosol] | several | - | SLC7A6 | 14770309, 14770310 Closed in the default model.
MAR05718 | cysteine [extracellular] + Na+ [extracellular] + valine [cytosol] => cysteine [cytosol] + Na+ [cytosol] + valine [extracellular] | several | - | SLC7A6 | 14770309, 14770310 Closed in the default model.
MAR05790 | cysteine [cytosol] + Na+ [extracellular] + threonine [extracellular] => cysteine [extracellular] + Na+ [cytosol] + threonine [cytosol] | several | - | SLC7A6 or SLC1A5 or SLC1A4 | 14770309, 14770310
MAR05719 | cysteine [extracellular] + Na+ [extracellular] + threonine [cytosol] => cysteine [cytosol] + Na+ [cytosol] + threonine [extracellular] | several | - | SLC7A6 or SLC1A5 or SLC1A4 or SLC7A11 | 14770309, 14770310 Closed in the default model.
MAR05805 | cysteine [cytosol] + homoserine [extracellular] + Na+ [extracellular] => cysteine [extracellular] + homoserine [cytosol] + Na+ [cytosol] | several | - | SLC7A6 | 14770309, 14770310 Closed in the default model.
MAR05720 | cysteine [extracellular] + homoserine [cytosol] + Na+ [extracellular] => cysteine [cytosol] + homoserine [extracellular] + Na+ [cytosol] | several | - | SLC7A6 | 14770309, 14770310 Closed in the default model.
MAR05820 | cysteine [cytosol] + isoleucine [extracellular] + Na+ [extracellular] => cysteine [extracellular] + isoleucine [cytosol] + Na+ [cytosol] | several | - | SLC7A6 | 14770309, 14770310 Closed in the default model.
MAR05721 | cysteine [extracellular] + isoleucine [cytosol] + Na+ [extracellular] => cysteine [cytosol] + isoleucine [extracellular] + Na+ [cytosol] | several | - | SLC7A6 | 14770309, 14770310 Closed in the default model.
MAR05915 | cysteine [cytosol] + lysine [extracellular] => cysteine [extracellular] + lysine [cytosol] | several | - | SLC7A9 and SLC7A6 and SLC3A1 | 14770309, 14770310 Closed in the default model.
MAR05867 | cysteine [extracellular] + lysine [cytosol] + Na+ [extracellular] => cysteine [cytosol] + lysine [extracellular] + Na+ [cytosol] | several | - | SLC7A6 | 14770309, 14770310 Closed in the default model.
MAR05947 | cysteine [cytosol] + ornithine [extracellular] => cysteine [extracellular] + ornithine [cytosol] | several | - | SLC7A9 and SLC7A6 and SLC3A1 | 14770309, 14770310 Closed in the default model.
MAR05869 | cysteine [extracellular] + Na+ [extracellular] + ornithine [cytosol] => cysteine [cytosol] + Na+ [cytosol] + ornithine [extracellular] | several | - | SLC7A6 | 14770309, 14770310 Closed in the default model.
MAR05963 | cysteine [cytosol] + histidine [extracellular] => cysteine [extracellular] + histidine [cytosol] | several | - | SLC7A9 and SLC7A6 and SLC3A1 | 14770309, 14770310 Closed in the default model.
MAR05870 | cysteine [extracellular] + histidine [cytosol] + Na+ [extracellular] => cysteine [cytosol] + histidine [extracellular] + Na+ [cytosol] | several | - | SLC7A6 | 14770309, 14770310 Closed in the default model.
MAR05121 | cysteine [cytosol] => cysteine [mitochondria] | several | - | - | 911815, 12930836, 16288981
MAR05333 | histidine [extracellular] + Na+ [extracellular] => histidine [cytosol] + Na+ [cytosol] | several | - | SLC38A2 or SLC38A4 or SLC6A14 | 10823827, 12845534 Closed in the default model.
MAR05070 | histidine [cytosol] => histidine [extracellular] | several | - | (SLC7A8 and SLC3A2) or SLC7A2 or SLC7A5 or SLC36A1 or SLC7A1 or SLC43A1 or SLC7A7 or SLC7A3 or SLC43A2 | 14770310, 11004451, 15465786, 16082501, 17466261, 7718542, 10049700, 10072483, 10391915, 10574970, 11311135, 11389679, 11557028, 11564694, 11742812, 11827462, 12117417, 12824232, 14574404, 7690540, 9751058, 9759917, 12883891, 16288981, 1904693, 4424190, 6432599, 9868191 Closed in the default model.
MAR05335 | H+ [cytosol] + histidine [extracellular] + 2 Na+ [extracellular] => H+ [extracellular] + histidine [cytosol] + 2 Na+ [cytosol] | several | - | SLC38A3 | -
MAR05580 | histidine [cytosol] + lysine [extracellular] <=> histidine [extracellular] + lysine [cytosol] | several | - | SLC7A6 or SLC7A5 | 14770309, 14770310
MAR05585 | histidine [cytosol] + ornithine [extracellular] <=> histidine [extracellular] + ornithine [cytosol] | several | - | SLC7A6 or SLC7A5 | 14770309, 14770310
MAR05955 | glycine [cytosol] + histidine [extracellular] => glycine [extracellular] + histidine [cytosol] | several | - | SLC7A9 and SLC7A6 and SLC3A1 | 14770309, 14770310 Closed in the default model.
MAR05589 | glycine [extracellular] + Na+ [extracellular] + serine [cytosol] => glycine [cytosol] + Na+ [cytosol] + serine [extracellular] | several | - | SLC7A6 or SLC7A5 | 14770309, 14770310
MAR05470 | glycine [cytosol] + threonine [extracellular] => glycine [extracellular] + threonine [cytosol] | several | - | SLC7A5 or SLC7A10 or SLC3A2 | 14770309, 14770310 Closed in the default model.
MAR05590 | glycine [extracellular] + methionine [cytosol] + Na+ [extracellular] => glycine [cytosol] + methionine [extracellular] + Na+ [cytosol] | several | - | SLC7A6 or SLC7A5 | 14770309, 14770310
MAR05632 | glycine [cytosol] + Na+ [extracellular] + serine [extracellular] => glycine [extracellular] + Na+ [cytosol] + serine [cytosol] | several | - | SLC7A6 or SLC7A5 | 14770309, 14770310
MAR05591 | glycine [extracellular] + Na+ [extracellular] + tryptophan [cytosol] => glycine [cytosol] + Na+ [cytosol] + tryptophan [extracellular] | several | - | SLC7A6 or SLC7A5 | 14770309, 14770310
MAR05647 | glycine [cytosol] + methionine [extracellular] + Na+ [extracellular] => glycine [extracellular] + methionine [cytosol] + Na+ [cytosol] | several | - | SLC7A6 or SLC7A5 | 14770309, 14770310
MAR05592 | glycine [extracellular] + Na+ [extracellular] + phenylalanine [cytosol] => glycine [cytosol] + Na+ [cytosol] + phenylalanine [extracellular] | several | - | SLC7A6 or SLC7A5 | 14770309, 14770310
MAR05662 | glycine [cytosol] + Na+ [extracellular] + tryptophan [extracellular] => glycine [extracellular] + Na+ [cytosol] + tryptophan [cytosol] | several | - | SLC7A6 or SLC7A5 | 14770309, 14770310
MAR05593 | glycine [extracellular] + Na+ [extracellular] + tyrosine [cytosol] => glycine [cytosol] + Na+ [cytosol] + tyrosine [extracellular] | several | - | SLC7A6 or SLC7A5 | 14770309, 14770310
MAR05677 | glycine [cytosol] + Na+ [extracellular] + phenylalanine [extracellular] => glycine [extracellular] + Na+ [cytosol] + phenylalanine [cytosol] | several | - | SLC7A6 | 14770309, 14770310 Closed in the default model.
MAR05595 | glycine [extracellular] + leucine [cytosol] + Na+ [extracellular] => glycine [cytosol] + leucine [extracellular] + Na+ [cytosol] | several | - | SLC7A6 or SLC7A5 | 14770309, 14770310
MAR05692 | glycine [cytosol] + Na+ [extracellular] + tyrosine [extracellular] => glycine [extracellular] + Na+ [cytosol] + tyrosine [cytosol] | several | - | SLC7A6 | 14770309, 14770310 Closed in the default model.
MAR05596 | glycine [extracellular] + Na+ [extracellular] + proline [cytosol] => glycine [cytosol] + Na+ [cytosol] + proline [extracellular] | several | - | SLC7A6 or SLC7A5 | 14770309, 14770310
MAR05722 | glycine [cytosol] + leucine [extracellular] + Na+ [extracellular] => glycine [extracellular] + leucine [cytosol] + Na+ [cytosol] | several | - | SLC7A6 | 14770309, 14770310 Closed in the default model.
MAR05598 | glycine [extracellular] + Na+ [extracellular] + valine [cytosol] => glycine [cytosol] + Na+ [cytosol] + valine [extracellular] | several | - | SLC7A6 or SLC7A5 | 14770309, 14770310
MAR05737 | glycine [cytosol] + Na+ [extracellular] + proline [extracellular] => glycine [extracellular] + Na+ [cytosol] + proline [cytosol] | several | - | SLC7A6 | 14770309, 14770310 Closed in the default model.
MAR05599 | glycine [extracellular] + Na+ [extracellular] + threonine [cytosol] => glycine [cytosol] + Na+ [cytosol] + threonine [extracellular] | several | - | SLC7A6 or SLC7A5 | 14770309, 14770310
MAR05767 | glycine [cytosol] + Na+ [extracellular] + valine [extracellular] => glycine [extracellular] + Na+ [cytosol] + valine [cytosol] | several | - | SLC7A6 | 14770309, 14770310 Closed in the default model.
MAR05600 | glycine [extracellular] + homoserine [cytosol] + Na+ [extracellular] => glycine [cytosol] + homoserine [extracellular] + Na+ [cytosol] | several | - | SLC7A6 or SLC7A5 | 14770309, 14770310
MAR05782 | glycine [cytosol] + Na+ [extracellular] + threonine [extracellular] => glycine [extracellular] + Na+ [cytosol] + threonine [cytosol] | several | - | SLC7A6 | 14770309, 14770310 Closed in the default model.
MAR05601 | glycine [extracellular] + isoleucine [cytosol] + Na+ [extracellular] => glycine [cytosol] + isoleucine [extracellular] + Na+ [cytosol] | several | - | SLC7A6 or SLC7A5 | 14770309, 14770310
MAR05797 | glycine [cytosol] + homoserine [extracellular] + Na+ [extracellular] => glycine [extracellular] + homoserine [cytosol] + Na+ [cytosol] | several | - | SLC7A6 | 14770309, 14770310 Closed in the default model.
MAR05827 | glycine [extracellular] + lysine [cytosol] + Na+ [extracellular] => glycine [cytosol] + lysine [extracellular] + Na+ [cytosol] | several | - | SLC7A6 | 14770309, 14770310 Closed in the default model.
MAR05812 | glycine [cytosol] + isoleucine [extracellular] + Na+ [extracellular] => glycine [extracellular] + isoleucine [cytosol] + Na+ [cytosol] | several | - | SLC7A6 | 14770309, 14770310 Closed in the default model.
MAR05829 | glycine [extracellular] + Na+ [extracellular] + ornithine [cytosol] => glycine [cytosol] + Na+ [cytosol] + ornithine [extracellular] | several | - | SLC7A6 | 14770309, 14770310 Closed in the default model.
MAR05907 | glycine [cytosol] + lysine [extracellular] => glycine [extracellular] + lysine [cytosol] | several | - | SLC7A9 and SLC7A6 and SLC3A1 | 14770309, 14770310 Closed in the default model.
MAR05830 | glycine [extracellular] + histidine [cytosol] + Na+ [extracellular] => glycine [cytosol] + histidine [extracellular] + Na+ [cytosol] | several | - | SLC7A6 | 14770309, 14770310 Closed in the default model.
MAR05939 | glycine [cytosol] + ornithine [extracellular] => glycine [extracellular] + ornithine [cytosol] | several | - | SLC7A9 and SLC7A6 and SLC3A1 | 14770309, 14770310 Closed in the default model.
MAR06371 | glycine [extracellular] + H+ [extracellular] => glycine [cytosol] + H+ [cytosol] | several | - | SLC36A1 or SLC36A4 or SLC36A3 or SLC36A2 | 12748860 Closed in the default model.
MAR07644 | D-alanine [cytosol] + glycine [extracellular] <=> D-alanine [extracellular] + glycine [cytosol] | several | - | SLC7A10 and SLC3A2 | -
MAR07643 | D-alanine [cytosol] + glutamine [extracellular] <=> D-alanine [extracellular] + glutamine [cytosol] | several | - | SLC7A10 and SLC3A2 | -
MAR07645 | D-alanine [extracellular] + H+ [extracellular] => D-alanine [cytosol] + H+ [cytosol] | several | - | SLC36A1 | - Closed in the default model.
MAR07646 | D-alanine [cytosol] => D-alanine [peroxisome] | several | - | SLC36A1 | - Closed in the default model.
MAR09190 | D-alanine [extracellular] => D-alanine [cytosol] | several | - | SLC7A10 and SLC3A2 | -
MAR05724 | glutamine [cytosol] + leucine [extracellular] + Na+ [extracellular] => glutamine [extracellular] + leucine [cytosol] + Na+ [cytosol] | several | - | SLC7A6 | 14770309, 14770310 Closed in the default model.
MAR05625 | glutamine [extracellular] + leucine [cytosol] + Na+ [extracellular] => glutamine [cytosol] + leucine [extracellular] + Na+ [cytosol] | several | - | SLC7A6 or SLC7A5 | 14770309, 14770310
MAR05739 | glutamine [cytosol] + Na+ [extracellular] + proline [extracellular] => glutamine [extracellular] + Na+ [cytosol] + proline [cytosol] | several | - | SLC7A6 | 14770309, 14770310 Closed in the default model.
MAR05626 | glutamine [extracellular] + Na+ [extracellular] + proline [cytosol] => glutamine [cytosol] + Na+ [cytosol] + proline [extracellular] | several | - | SLC7A6 or SLC7A5 | 14770309, 14770310
MAR05769 | glutamine [cytosol] + Na+ [extracellular] + valine [extracellular] => glutamine [extracellular] + Na+ [cytosol] + valine [cytosol] | several | - | SLC7A6 | 14770309, 14770310 Closed in the default model.
MAR05628 | glutamine [extracellular] + Na+ [extracellular] + valine [cytosol] => glutamine [cytosol] + Na+ [cytosol] + valine [extracellular] | several | - | SLC7A6 or SLC7A5 | 14770309, 14770310
MAR05784 | glutamine [cytosol] + Na+ [extracellular] + threonine [extracellular] => glutamine [extracellular] + Na+ [cytosol] + threonine [cytosol] | several | - | SLC7A6 or SLC1A5 | 14770309, 14770310
MAR05629 | glutamine [extracellular] + Na+ [extracellular] + threonine [cytosol] => glutamine [cytosol] + Na+ [cytosol] + threonine [extracellular] | several | - | SLC7A6 or SLC1A5 | 14770309, 14770310
MAR05799 | glutamine [cytosol] + homoserine [extracellular] + Na+ [extracellular] => glutamine [extracellular] + homoserine [cytosol] + Na+ [cytosol] | several | - | SLC7A6 | 14770309, 14770310 Closed in the default model.
MAR05630 | glutamine [extracellular] + homoserine [cytosol] + Na+ [extracellular] => glutamine [cytosol] + homoserine [extracellular] + Na+ [cytosol] | several | - | SLC7A6 or SLC7A5 | 14770309, 14770310
MAR05814 | glutamine [cytosol] + isoleucine [extracellular] + Na+ [extracellular] => glutamine [extracellular] + isoleucine [cytosol] + Na+ [cytosol] | several | - | SLC7A6 | 14770309, 14770310 Closed in the default model.
MAR05631 | glutamine [extracellular] + isoleucine [cytosol] + Na+ [extracellular] => glutamine [cytosol] + isoleucine [extracellular] + Na+ [cytosol] | several | - | SLC7A6 or SLC7A5 | 14770309, 14770310
MAR05909 | glutamine [cytosol] + lysine [extracellular] => glutamine [extracellular] + lysine [cytosol] | several | - | SLC7A9 and SLC7A6 and SLC3A1 | 14770309, 14770310 Closed in the default model.
MAR05837 | glutamine [extracellular] + lysine [cytosol] + Na+ [extracellular] => glutamine [cytosol] + lysine [extracellular] + Na+ [cytosol] | several | - | SLC7A6 | 14770309, 14770310 Closed in the default model.
MAR05941 | glutamine [cytosol] + ornithine [extracellular] => glutamine [extracellular] + ornithine [cytosol] | several | - | SLC7A9 and SLC7A6 and SLC3A1 | 14770309, 14770310 Closed in the default model.
MAR05839 | glutamine [extracellular] + Na+ [extracellular] + ornithine [cytosol] => glutamine [cytosol] + Na+ [cytosol] + ornithine [extracellular] | several | - | SLC7A6 | 14770309, 14770310 Closed in the default model.
MAR05957 | glutamine [cytosol] + histidine [extracellular] => glutamine [extracellular] + histidine [cytosol] | several | - | SLC7A9 and SLC7A6 and SLC3A1 | 14770309, 14770310 Closed in the default model.
MAR05840 | glutamine [extracellular] + histidine [cytosol] + Na+ [extracellular] => glutamine [cytosol] + histidine [extracellular] + Na+ [cytosol] | several | - | SLC7A6 | 14770309, 14770310 Closed in the default model.
MAR08733 | D-serine [cytosol] + glutamine [extracellular] <=> D-serine [extracellular] + glutamine [cytosol] | several | - | SLC7A10 and SLC3A2 | -
MAR08734 | D-serine [cytosol] + glycine [extracellular] <=> D-serine [extracellular] + glycine [cytosol] | several | - | SLC7A10 and SLC3A2 | -
MAR09191 | D-serine [extracellular] => D-serine [cytosol] | several | - | SLC7A10 and SLC3A2 | -
MAR07737 | ATP [cytosol] + 3 glycine [cytosol] + H2O [cytosol] => ADP [cytosol] + 3 glycine [extracellular] + H+ [cytosol] + Pi [cytosol] | several | - | SLC32A1 | - Closed in the default model.
MAR09606 | glycine [extracellular] + H+ [cytosol] + Na+ [extracellular] => glycine [cytosol] + H+ [extracellular] + Na+ [cytosol] | several | - | SLC38A5 | - Closed in the default model.
MAR05124 | glycine [cytosol] <=> glycine [mitochondria] | several | - | SLC25A38 | 27476175
MAR03848 | glycine [cytosol] <=> glycine [peroxisome] | several | - | - | -
Transport of Glycine   via Proton Symport, Reversible, Lysosomal | glycine [lysosome] + H+ [lysosome] <=> glycine [cytosol] + H+ [cytosol] | several | 2.7.1.31 | SLC36A1 | 11390972, 11959859
Secretion of Glycine  via Secretory Vesicle (ATP Driven) | ATP [cytosol] + glycine [cytosol] + H2O [cytosol] => ADP [cytosol] + glycine [extracellular] + H+ [cytosol] + Pi [cytosol] | several | - | SLC32A1 | 12750892, 15383652 Closed in the default model.
MAR09616 | chloride [extracellular] + glycine [extracellular] + Na+ [extracellular] => chloride [cytosol] + glycine [cytosol] + Na+ [cytosol] | several | - | SLC6A5 or SLC6A9 | - Closed in the default model.
Hydrolysis of Glycylsarcosine for Uptake | H2O + Glycylsarcosine <=> glycine + sarcosine | cytosol | - | TPP1 | 6746633, 4778946, 7171621, 3293467
Hydrolysis of Glycylproline | H2O + L-Prolinylglycine <=> glycine + proline | cytosol | - | PEPD | 15552267
Hydrolysis of Glycylleucine | H2O + Glycylleucine <=> glycine + leucine | cytosol | - | DPEP1 or CNDP2 | 4074331, 964683
Hydrolysis of Prolylglycine | H2O + Glycylproline <=> glycine + proline | cytosol | - | PEPD | 14580160, 2317925, 18340504
MAR05087 | proline [cytosol] => proline [extracellular] | several | - | SLC7A2 or SLC7A8 or SLC7A5 or SLC36A1 or SLC7A1 or SLC43A1 or SLC7A7 or SLC7A3 or SLC43A2 | 12930836, 16288981, 911815, 10049700, 10574970, 11389679, 11557028, 11564694, 12824232, 14574404 Closed in the default model.
MAR05322 | Na+ [extracellular] + proline [extracellular] => Na+ [cytosol] + proline [cytosol] | several | - | SLC6A7 or SLC6A15 or SLC38A1 or SLC38A2 or SLC38A4 or SLC6A20 | 12845534, 10823827, 11452978, 15632147 Closed in the default model.
MAR05506 | proline [cytosol] + serine [extracellular] <=> proline [extracellular] + serine [cytosol] | several | - | SLC7A5 | 14770309, 14770310
MAR05517 | methionine [cytosol] + proline [extracellular] <=> methionine [extracellular] + proline [cytosol] | several | - | SLC7A5 | 14770309, 14770310
MAR05500 | methionine [cytosol] + serine [extracellular] <=> methionine [extracellular] + serine [cytosol] | several | - | SLC7A5 | 14770309, 14770310
MAR05512 | methionine [cytosol] + tryptophan [extracellular] <=> methionine [extracellular] + tryptophan [cytosol] | several | - | SLC7A5 | 14770309, 14770310
MAR05513 | methionine [cytosol] + phenylalanine [extracellular] <=> methionine [extracellular] + phenylalanine [cytosol] | several | - | SLC7A5 | 14770309, 14770310
MAR05514 | methionine [cytosol] + tyrosine [extracellular] <=> methionine [extracellular] + tyrosine [cytosol] | several | - | SLC7A5 | 14770309, 14770310
MAR05516 | leucine [cytosol] + methionine [extracellular] <=> leucine [extracellular] + methionine [cytosol] | several | - | SLC7A5 and SLC3A2 | 14770309, 14770310
MAR05315 | leucine [extracellular] + Na+ [extracellular] => leucine [cytosol] + Na+ [cytosol] | several | - | SLC7A2 or SLC6A15 or SLC38A1 or SLC38A2 or SLC38A4 or SLC7A1 or SLC7A3 or SLC3A2 or SLC6A19 or SLC6A14 | 12930836, 17322374 Closed in the default model.
MAR05085 | leucine [cytosol] => leucine [extracellular] | several | - | (SLC7A8 and SLC3A2) or SLC7A2 or SLC7A5 or SLC36A1 or SLC7A1 or SLC43A1 or SLC7A7 or SLC7A3 or SLC43A2 | 12930836, 16288981, 911815, 10049700, 10574970, 11389679, 11557028, 11564694, 12824232, 14574404 Closed in the default model.
MAR05505 | leucine [cytosol] + serine [extracellular] <=> leucine [extracellular] + serine [cytosol] | several | - | SLC7A5 | 14770309, 14770310
MAR05526 | leucine [cytosol] + tryptophan [extracellular] <=> leucine [extracellular] + tryptophan [cytosol] | several | - | SLC7A5 | 14770309, 14770310
MAR05543 | leucine [cytosol] + tyrosine [extracellular] <=> leucine [extracellular] + tyrosine [cytosol] | several | - | SLC7A5 | 14770309, 14770310
MAR05557 | leucine [cytosol] + proline [extracellular] <=> leucine [extracellular] + proline [cytosol] | several | - | SLC7A5 | 14770309, 14770310
MAR05559 | leucine [cytosol] + valine [extracellular] <=> leucine [extracellular] + valine [cytosol] | several | - | SLC7A5 | 14770309, 14770310
MAR05560 | leucine [cytosol] + threonine [extracellular] <=> leucine [extracellular] + threonine [cytosol] | several | - | SLC7A5 | 14770309, 14770310
MAR05561 | homoserine [cytosol] + leucine [extracellular] <=> homoserine [extracellular] + leucine [cytosol] | several | - | SLC7A5 | 14770309, 14770310
MAR05441 | homoserine [cytosol] <=> homoserine [extracellular] | several | - | SLC43A1 | 12930836, 16288981, 911815, 10049700, 10574970, 11389679, 11557028, 11564694, 12824232, 14574404
MAR05510 | homoserine [cytosol] + serine [extracellular] <=> homoserine [extracellular] + serine [cytosol] | several | - | SLC7A5 | 14770309, 14770310
MAR05521 | homoserine [cytosol] + methionine [extracellular] <=> homoserine [extracellular] + methionine [cytosol] | several | - | SLC7A5 | 14770309, 14770310
MAR05548 | homoserine [cytosol] + tyrosine [extracellular] <=> homoserine [extracellular] + tyrosine [cytosol] | several | - | SLC7A5 | 14770309, 14770310
MAR05566 | homoserine [cytosol] + proline [extracellular] <=> homoserine [extracellular] + proline [cytosol] | several | - | SLC7A5 | 14770309, 14770310
MAR05573 | homoserine [cytosol] + valine [extracellular] <=> homoserine [extracellular] + valine [cytosol] | several | - | SLC7A5 | 14770309, 14770310
MAR05575 | homoserine [cytosol] + threonine [extracellular] <=> homoserine [extracellular] + threonine [cytosol] | several | - | SLC7A5 | 14770309, 14770310
MAR05577 | homoserine [cytosol] + isoleucine [extracellular] <=> homoserine [extracellular] + isoleucine [cytosol] | several | - | SLC7A5 | 14770309, 14770310
MAR05800 | homoserine [extracellular] + Na+ [extracellular] + serine [cytosol] => homoserine [cytosol] + Na+ [cytosol] + serine [extracellular] | several | - | SLC7A6 | 14770309, 14770310 Closed in the default model.
MAR05531 | homoserine [cytosol] + tryptophan [extracellular] => homoserine [extracellular] + tryptophan [cytosol] | several | - | SLC7A5 or ABCA1 | 14770309, 14770310 Closed in the default model.
MAR05801 | homoserine [extracellular] + methionine [cytosol] + Na+ [extracellular] => homoserine [cytosol] + methionine [extracellular] + Na+ [cytosol] | several | - | SLC7A6 | 14770309, 14770310 Closed in the default model.
MAR05540 | homoserine [cytosol] + phenylalanine [extracellular] => homoserine [extracellular] + phenylalanine [cytosol] | several | - | SLC7A5 or ABCA1 | 14770309, 14770310 Closed in the default model.
MAR05802 | homoserine [extracellular] + Na+ [extracellular] + tryptophan [cytosol] => homoserine [cytosol] + Na+ [cytosol] + tryptophan [extracellular] | several | - | SLC7A6 | 14770309, 14770310 Closed in the default model.

Subsystem: Transport reactions